One subsystem of AGORA2 Helicobacter pylori GAMchJs106B, a genome-scale metabolic model of Helicobacter pylori GAMchJs106B, version 2.01: 15 reactions and 8 genes.
Reactions are grouped by the subsystem they have in other AGORA2 strains.

1. (S)-2-Aceto-2-hydroxybutanoate isomerase, EC 1.1.1.86, 5.4.99.3
   (S)-2-Aceto-2-hydroxybutanoate <=> (R)-3-Hydroxy-3-methyl-2-oxopentanoate  (cytoplasm)
   Genes: HMPREF1431_RS05945 or WP_025449549.1 or HMPREF1431_RS05945 or WP_025449549.1

2. (R)-2,3-Dihydroxy-3-methylpentanoate:NADP+ oxidoreductase, EC 1.1.1.86
   (R)-2,3-Dihydroxy-3-methylpentanoate + NADP+ <=> (R)-3-Hydroxy-3-methyl-2-oxopentanoate + H+ + NADPH  (cytoplasm)
   Genes: WP_025449549.1 or HMPREF1431_RS05945 or WP_025449549.1 or HMPREF1431_RS05945

3. acetolactate synthase, EC 2.2.1.6
   H+ + 2 Pyruvate => (S)-2-Acetolactate + CO2  (cytoplasm)
   Genes: WP_001232620.1

4. (S)-2-Acetolactate isomerase, EC 5.4.99.3, 1.1.1.86
   (S)-2-Acetolactate <=> 2-Oxo-3-hydroxyisovalerate  (cytoplasm)
   Genes: 1159059.3.564.peg

5. ketol-acid reductoisomerase (2,3-dihydroxy-3-methylbutanoate), EC 1.1.1.86
   (R)-2,3-Dihydroxy-3-methylbutanoate + NADP+ <=> 2-Oxo-3-hydroxyisovalerate + H+ + NADPH  (cytoplasm)
   Genes: 1159059.3.564.peg

6. ketol-acid reductoisomerase (2,3-dihydroxy-3-methylbutanoate), EC 1.1.1.86
   (R)-2,3-Dihydroxy-3-methylbutanoate + NADP+ <=> (S)-2-Acetolactate + H+ + NADPH  (cytoplasm)
   Genes: 1159059.3.564.peg

7. pyruvatethiamin diphosphate acetaldehydetransferase, EC 2.2.1.6
   H+ + Pyruvate + Thiamine diphosphate => CO2 + Hydroxy ethyl Thiamin diphosphate  (cytoplasm)
   Genes: WP_001232620.1

8. Isoleucine Transaminase, EC 2.6.1.42
   2-Oxoglutarate + L-isoleucine <=> 3-methyl-2-oxopentanoate + L-glutamate  (cytoplasm)
   Genes: 1159059.3.698_18.peg

9. 2-oxoisovalerate dehydrogenase (acylating; 3-methyl-2-oxopentanoate), EC 1.2.1.25
   3-methyl-2-oxopentanoate + CoA + NAD+ => 2-methylbutanoyl-CoA(4-) + CO2 + NADH  (cytoplasm)

10. Leucine Transaminase, EC 2.6.1.42, 2.6.1.6, 2.6.1.67
   2-Oxoglutarate + L-leucine <=> 4-methyl-2-oxopentanoate + L-glutamate  (cytoplasm)
   Genes: 1159059.3.698_18.peg

11. 2-oxoisovalerate dehydrogenase (acylating; 4-methyl-2-oxopentaoate), EC 1.2.1.25
   4-methyl-2-oxopentanoate + CoA + NAD+ <=> CO2 + Isovaleryl-CoA + NADH  (cytoplasm)

12. Valine Transaminase, EC 2.6.1.42, 2.6.1.6
   2-Oxoglutarate + L-valine <=> 3-methyl-2-oxobutanoate + L-glutamate  (cytoplasm)
   Genes: 1159059.3.698_18.peg

13. ketol-acid reductoisomerase (2-Acetolactate), EC 1.1.1.86
   (S)-2-Aceto-2-hydroxybutanoate + H+ + NADPH <=> (R)-2,3-Dihydroxy-3-methylpentanoate + NADP+  (cytoplasm)
   Genes: 1159059.3.564.peg

14. 2-Methylacetyl-CoA thiolase, EC 2.3.1.16
   2-methylacetoacetyl-CoA(4-) + CoA => Acetyl-CoA + Propanoyl-CoA  (cytoplasm)
   Genes: HMPREF1431_RS02530

15. 3-oxoacid CoA-transferase (Succinyl-CoA: acetoacetate), EC 2.8.3.5
   Acetoacetate + Succinyl-CoA <=> Acetoacetyl-CoA + Succinate  (cytoplasm)
   Genes: HMPREF1431_RS02520 or HMPREF1431_RS02525

Genes: WP_025449549.1, HMPREF1431_RS05945, WP_001232620.1, 1159059.3.564.peg, 1159059.3.698_18.peg, HMPREF1431_RS02530, HMPREF1431_RS02520, HMPREF1431_RS02525

Subsystem: Valine, leucine, and isoleucine metabolism